One subsystem of blankName (QuantitativeBiology/ai-hackathon-humangem), a genome-scale metabolic model of Homo sapiens: 4157 reactions and 563 genes (part 5 of 19).

- alanine [cytosol] + homoserine [extracellular] <=> alanine [extracellular] + homoserine [cytosol]. MAR05485, encoded by SLC7A5. PMID 14770309, 14770310.
- alanine [cytosol] + isoleucine [extracellular] <=> alanine [extracellular] + isoleucine [cytosol]. MAR05486, encoded by SLC7A5. PMID 14770309, 14770310.
- alanine [extracellular] + glycine [cytosol] + Na+ [extracellular] => alanine [cytosol] + glycine [extracellular] + Na+ [cytosol]. MAR05602, encoded by SLC7A6 or SLC7A5. PMID 14770309, 14770310.
- alanine [cytosol] + glycine [extracellular] + Na+ [extracellular] => alanine [extracellular] + glycine [cytosol] + Na+ [cytosol]. MAR05587, encoded by SLC7A6 or SLC7A5. PMID 14770309, 14770310.
- alanine [extracellular] + glutamine [cytosol] + Na+ [extracellular] => alanine [cytosol] + glutamine [extracellular] + Na+ [cytosol]. MAR05603, encoded by SLC7A6 or SLC1A5. PMID 14770309, 14770310.
- alanine [cytosol] + glutamine [extracellular] + Na+ [extracellular] => alanine [extracellular] + glutamine [cytosol] + Na+ [cytosol]. MAR05618, encoded by SLC7A6 or SLC1A5. PMID 14770309, 14770310.
- alanine [extracellular] + Na+ [extracellular] + serine [cytosol] => alanine [cytosol] + Na+ [cytosol] + serine [extracellular]. MAR05604, encoded by SLC7A6 or SLC1A5 or SLC1A4. PMID 14770309, 14770310.
- alanine [cytosol] + Na+ [extracellular] + serine [extracellular] => alanine [extracellular] + Na+ [cytosol] + serine [cytosol]. MAR05633, encoded by SLC7A6 or SLC1A5 or SLC1A4. PMID 14770309, 14770310.
- alanine [extracellular] + methionine [cytosol] + Na+ [extracellular] => alanine [cytosol] + methionine [extracellular] + Na+ [cytosol]. MAR05605, encoded by SLC7A6 or SLC7A5. PMID 14770309, 14770310.
- alanine [cytosol] + methionine [extracellular] + Na+ [extracellular] => alanine [extracellular] + methionine [cytosol] + Na+ [cytosol]. MAR05648, encoded by SLC7A6 or SLC7A5. PMID 14770309, 14770310.
- alanine [extracellular] + Na+ [extracellular] + tryptophan [cytosol] => alanine [cytosol] + Na+ [cytosol] + tryptophan [extracellular]. MAR05606, encoded by SLC7A6 or SLC7A5. PMID 14770309, 14770310.
- alanine [cytosol] + Na+ [extracellular] + tryptophan [extracellular] => alanine [extracellular] + Na+ [cytosol] + tryptophan [cytosol]. MAR05663, encoded by SLC7A6 or SLC7A5. PMID 14770309, 14770310.
- alanine [extracellular] + Na+ [extracellular] + phenylalanine [cytosol] => alanine [cytosol] + Na+ [cytosol] + phenylalanine [extracellular]. MAR05607, encoded by SLC7A6 or SLC7A5. PMID 14770309, 14770310.
- alanine [cytosol] + Na+ [extracellular] + phenylalanine [extracellular] => alanine [extracellular] + Na+ [cytosol] + phenylalanine [cytosol]. MAR05678, encoded by SLC7A6. PMID 14770309, 14770310.
- alanine [extracellular] + Na+ [extracellular] + tyrosine [cytosol] => alanine [cytosol] + Na+ [cytosol] + tyrosine [extracellular]. MAR05608, encoded by SLC7A6 or SLC7A5. PMID 14770309, 14770310.
- alanine [cytosol] + Na+ [extracellular] + tyrosine [extracellular] => alanine [extracellular] + Na+ [cytosol] + tyrosine [cytosol]. MAR05693, encoded by SLC7A6. PMID 14770309, 14770310.
- alanine [extracellular] + cysteine [cytosol] + Na+ [extracellular] => alanine [cytosol] + cysteine [extracellular] + Na+ [cytosol]. MAR05609, encoded by SLC7A6 or SLC1A5 or SLC1A4. PMID 14770309, 14770310.
- alanine [cytosol] + cysteine [extracellular] + Na+ [extracellular] => alanine [extracellular] + cysteine [cytosol] + Na+ [cytosol]. MAR05708, encoded by SLC7A6 or SLC1A5 or SLC1A4. PMID 14770309, 14770310.
- alanine [extracellular] + leucine [cytosol] + Na+ [extracellular] => alanine [cytosol] + leucine [extracellular] + Na+ [cytosol]. MAR05610, encoded by SLC7A6 or SLC7A5. PMID 14770309, 14770310.
- alanine [cytosol] + leucine [extracellular] + Na+ [extracellular] => alanine [extracellular] + leucine [cytosol] + Na+ [cytosol]. MAR05723, encoded by SLC7A6. PMID 14770309, 14770310.
- alanine [extracellular] + Na+ [extracellular] + proline [cytosol] => alanine [cytosol] + Na+ [cytosol] + proline [extracellular]. MAR05611, encoded by SLC7A6 or SLC7A5. PMID 14770309, 14770310.
- alanine [cytosol] + Na+ [extracellular] + proline [extracellular] => alanine [extracellular] + Na+ [cytosol] + proline [cytosol]. MAR05738, encoded by SLC7A6. PMID 14770309, 14770310.
- alanine [extracellular] + asparagine [cytosol] + Na+ [extracellular] => alanine [cytosol] + asparagine [extracellular] + Na+ [cytosol]. MAR05612, encoded by SLC7A6 or SLC1A5. PMID 14770309, 14770310.
- alanine [cytosol] + asparagine [extracellular] + Na+ [extracellular] => alanine [extracellular] + asparagine [cytosol] + Na+ [cytosol]. MAR05753, encoded by SLC7A6 or SLC1A5. PMID 14770309, 14770310.
- alanine [extracellular] + Na+ [extracellular] + valine [cytosol] => alanine [cytosol] + Na+ [cytosol] + valine [extracellular]. MAR05613, encoded by SLC7A6 or SLC7A5. PMID 14770309, 14770310.
- alanine [cytosol] + Na+ [extracellular] + valine [extracellular] => alanine [extracellular] + Na+ [cytosol] + valine [cytosol]. MAR05768, encoded by SLC7A6. PMID 14770309, 14770310.
- alanine [extracellular] + Na+ [extracellular] + threonine [cytosol] => alanine [cytosol] + Na+ [cytosol] + threonine [extracellular]. MAR05614, encoded by SLC7A6 or SLC1A5 or SLC1A4. PMID 14770309, 14770310.
- alanine [cytosol] + Na+ [extracellular] + threonine [extracellular] => alanine [extracellular] + Na+ [cytosol] + threonine [cytosol]. MAR05783, encoded by SLC7A6 or SLC1A5 or SLC1A4. PMID 14770309, 14770310.
- alanine [extracellular] + homoserine [cytosol] + Na+ [extracellular] => alanine [cytosol] + homoserine [extracellular] + Na+ [cytosol]. MAR05615, encoded by SLC7A6 or SLC7A5. PMID 14770309, 14770310.
- alanine [cytosol] + homoserine [extracellular] + Na+ [extracellular] => alanine [extracellular] + homoserine [cytosol] + Na+ [cytosol]. MAR05798, encoded by SLC7A6. PMID 14770309, 14770310.
- alanine [extracellular] + isoleucine [cytosol] + Na+ [extracellular] => alanine [cytosol] + isoleucine [extracellular] + Na+ [cytosol]. MAR05616, encoded by SLC7A6 or SLC7A5. PMID 14770309, 14770310.
- alanine [cytosol] + isoleucine [extracellular] + Na+ [extracellular] => alanine [extracellular] + isoleucine [cytosol] + Na+ [cytosol]. MAR05813, encoded by SLC7A6. PMID 14770309, 14770310.
- alanine [extracellular] + lysine [cytosol] + Na+ [extracellular] => alanine [cytosol] + lysine [extracellular] + Na+ [cytosol]. MAR05832, encoded by SLC7A6. PMID 14770309, 14770310.
- alanine [cytosol] + lysine [extracellular] => alanine [extracellular] + lysine [cytosol]. MAR05908, encoded by SLC7A9 and SLC7A6 and SLC3A1. PMID 14770309, 14770310.
- alanine [extracellular] + arginine [cytosol] + Na+ [extracellular] => alanine [cytosol] + arginine [extracellular] + Na+ [cytosol]. MAR05833, encoded by SLC7A6. PMID 14770309, 14770310.
- alanine [cytosol] + arginine [extracellular] => alanine [extracellular] + arginine [cytosol]. MAR05924, encoded by SLC7A9 and SLC7A6 and SLC3A1. PMID 14770309, 14770310.
- alanine [extracellular] + Na+ [extracellular] + ornithine [cytosol] => alanine [cytosol] + Na+ [cytosol] + ornithine [extracellular]. MAR05834, encoded by SLC7A6. PMID 14770309, 14770310.
- alanine [cytosol] + ornithine [extracellular] => alanine [extracellular] + ornithine [cytosol]. MAR05940, encoded by SLC7A9 and SLC7A6 and SLC3A1. PMID 14770309, 14770310.
- alanine [extracellular] + histidine [cytosol] + Na+ [extracellular] => alanine [cytosol] + histidine [extracellular] + Na+ [cytosol]. MAR05835, encoded by SLC7A6. PMID 14770309, 14770310.
- alanine [cytosol] + histidine [extracellular] => alanine [extracellular] + histidine [cytosol]. MAR05956, encoded by SLC7A9 and SLC7A6 and SLC3A1. PMID 14770309, 14770310.
- alanine [extracellular] + citrulline [cytosol] + Na+ [extracellular] => alanine [cytosol] + citrulline [extracellular] + Na+ [cytosol]. MAR05836, encoded by SLC7A6. PMID 14770309, 14770310.
- alanine [cytosol] + citrulline [extracellular] => alanine [extracellular] + citrulline [cytosol]. MAR05972, encoded by SLC7A9 and SLC7A6 and SLC3A1. PMID 14770309, 14770310.
- alanine [extracellular] + H+ [extracellular] => alanine [cytosol] + H+ [cytosol]. MAR06372, encoded by SLC36A1 or SLC36A4 or SLC36A3 or SLC36A2. PMID 12748860.
- alanine [cytosol] => alanine [mitochondria]. MAR05113, encoded by SFXN1. PMID 30442778.
- alanine [cytosol] <=> alanine [peroxisome]. MAR04790, no gene assigned.
- alanine [lysosome] + H+ [lysosome] <=> alanine [cytosol] + H+ [cytosol]. L-Alanine Reversible Transport via Proton Symport, Lysosomal, encoded by SLC36A1. PMID 11390972, 11959859.
- alanine [cytosol] + cystine [extracellular] => alanine [extracellular] + cystine [cytosol]. Transport of L-Cystine (L-Alanine antiport) by B0, +At Transporter, encoded by SLC7A9 and SLC3A1. PMID 10958334, 19184091, 18195088, 11546643.
- alanine [extracellular] + H+ [cytosol] + Na+ [extracellular] => alanine [cytosol] + H+ [extracellular] + Na+ [cytosol]. MAR09605, encoded by SLC38A5.
- alanine [extracellular] + arginine [cytosol] + H+ [extracellular] => alanine [cytosol] + arginine [extracellular] + H+ [cytosol]. Transport of Alanine by Y+Lat1 Or Y+Lat2 with Symporter of H, encoded by (SLC7A6 and SLC3A2) or (SLC7A7 and SLC3A2). PMID 11546643, 18195088.
- arginine [extracellular] => arginine [cytosol]. MAR05068, encoded by SLC7A2 or SLC38A4 or SLC7A1 or SLC7A3. PMID 17466261, 7718542, 10049700, 10072483, 10391915, 10574970, 11004451, 11311135, 11389679, 11557028, 11564694, 11742812, 11827462, 12117417, 12824232, 14574404, 14770310, 7690540, 9751058, 9759917, 12883891, 16288981, 1904693, 4424190, 6432599, 9868191, 15465786, 16082501.
- arginine [cytosol] + lysine [extracellular] <=> arginine [extracellular] + lysine [cytosol]. MAR05578, encoded by SLC7A6 or SLC7A5 or SLC3A2. PMID 14770309, 14770310.
- arginine [cytosol] + ornithine [extracellular] <=> arginine [extracellular] + ornithine [cytosol]. MAR05582, encoded by SLC7A6 or SLC7A5. PMID 14770309, 14770310.
- arginine [cytosol] + histidine [extracellular] <=> arginine [extracellular] + histidine [cytosol]. MAR05583, encoded by SLC7A6 or SLC7A5. PMID 14770309, 14770310.
- arginine [cytosol] + citrulline [extracellular] <=> arginine [extracellular] + citrulline [cytosol]. MAR05584, encoded by SLC7A6 or SLC7A5. PMID 14770309, 14770310.
- arginine [extracellular] + glycine [cytosol] => arginine [cytosol] + glycine [extracellular]. MAR05923, encoded by SLC7A9 and SLC7A6 and SLC3A1. PMID 14770309, 14770310.
- arginine [cytosol] + glycine [extracellular] + Na+ [extracellular] => arginine [extracellular] + glycine [cytosol] + Na+ [cytosol]. MAR05828, encoded by SLC7A6. PMID 14770309, 14770310.
- arginine [extracellular] + glutamine [cytosol] => arginine [cytosol] + glutamine [extracellular]. MAR05925, encoded by SLC7A9 and SLC7A6 and SLC3A1. PMID 14770309, 14770310.
- arginine [cytosol] + glutamine [extracellular] + Na+ [extracellular] => arginine [extracellular] + glutamine [cytosol] + Na+ [cytosol]. MAR05838, encoded by SLC7A6. PMID 14770309, 14770310.
- arginine [extracellular] + serine [cytosol] => arginine [cytosol] + serine [extracellular]. MAR05926, encoded by SLC7A9 and SLC7A6 and SLC3A1. PMID 14770309, 14770310.
- arginine [cytosol] + Na+ [extracellular] + serine [extracellular] => arginine [extracellular] + Na+ [cytosol] + serine [cytosol]. MAR05843, encoded by SLC7A6. PMID 14770309, 14770310.
- arginine [extracellular] + methionine [cytosol] => arginine [cytosol] + methionine [extracellular]. MAR05927, encoded by SLC7A9 and SLC7A6 and SLC3A1. PMID 14770309, 14770310.
- arginine [cytosol] + methionine [extracellular] + Na+ [extracellular] => arginine [extracellular] + methionine [cytosol] + Na+ [cytosol]. MAR05848, encoded by SLC7A6. PMID 14770309, 14770310.
- arginine [extracellular] + tryptophan [cytosol] => arginine [cytosol] + tryptophan [extracellular]. MAR05928, encoded by SLC7A9 and SLC7A6 and SLC3A1. PMID 14770309, 14770310.
- arginine [cytosol] + Na+ [extracellular] + tryptophan [extracellular] => arginine [extracellular] + Na+ [cytosol] + tryptophan [cytosol]. MAR05853, encoded by SLC7A6. PMID 14770309, 14770310.
- arginine [extracellular] + phenylalanine [cytosol] => arginine [cytosol] + phenylalanine [extracellular]. MAR05929, encoded by SLC7A9 and SLC7A6 and SLC3A1. PMID 14770309, 14770310.
- arginine [cytosol] + Na+ [extracellular] + phenylalanine [extracellular] => arginine [extracellular] + Na+ [cytosol] + phenylalanine [cytosol]. MAR05858, encoded by SLC7A6. PMID 14770309, 14770310.
- arginine [extracellular] + tyrosine [cytosol] => arginine [cytosol] + tyrosine [extracellular]. MAR05930, encoded by SLC7A9 and SLC7A6 and SLC3A1. PMID 14770309, 14770310.
- arginine [cytosol] + Na+ [extracellular] + tyrosine [extracellular] => arginine [extracellular] + Na+ [cytosol] + tyrosine [cytosol]. MAR05863, encoded by SLC7A6. PMID 14770309, 14770310.
- arginine [extracellular] + cysteine [cytosol] => arginine [cytosol] + cysteine [extracellular]. MAR05931, encoded by SLC7A9 and SLC7A6 and SLC3A1. PMID 14770309, 14770310.
- arginine [cytosol] + cysteine [extracellular] + Na+ [extracellular] => arginine [extracellular] + cysteine [cytosol] + Na+ [cytosol]. MAR05868, encoded by SLC7A6. PMID 14770309, 14770310.
- arginine [extracellular] + leucine [cytosol] => arginine [cytosol] + leucine [extracellular]. MAR05932, encoded by SLC7A9 and SLC7A6 and SLC3A1. PMID 14770309, 14770310.
- arginine [cytosol] + leucine [extracellular] + Na+ [extracellular] => arginine [extracellular] + leucine [cytosol] + Na+ [cytosol]. MAR05873, encoded by SLC7A6 or SLC7A7 or SLC3A2. PMID 14770309, 14770310.
- arginine [extracellular] + proline [cytosol] => arginine [cytosol] + proline [extracellular]. MAR05933, encoded by SLC7A9 and SLC7A6 and SLC3A1. PMID 14770309, 14770310.
- arginine [cytosol] + Na+ [extracellular] + proline [extracellular] => arginine [extracellular] + Na+ [cytosol] + proline [cytosol]. MAR05878, encoded by SLC7A6. PMID 14770309, 14770310.
- arginine [extracellular] + asparagine [cytosol] => arginine [cytosol] + asparagine [extracellular]. MAR05934, encoded by SLC7A9 and SLC7A6 and SLC3A1. PMID 14770309, 14770310.
- arginine [cytosol] + asparagine [extracellular] + Na+ [extracellular] => arginine [extracellular] + asparagine [cytosol] + Na+ [cytosol]. MAR05883, encoded by SLC7A6. PMID 14770309, 14770310.
- arginine [extracellular] + valine [cytosol] => arginine [cytosol] + valine [extracellular]. MAR05935, encoded by SLC7A9 and SLC7A6 and SLC3A1. PMID 14770309, 14770310.
- arginine [cytosol] + Na+ [extracellular] + valine [extracellular] => arginine [extracellular] + Na+ [cytosol] + valine [cytosol]. MAR05888, encoded by SLC7A6. PMID 14770309, 14770310.
- arginine [extracellular] + threonine [cytosol] => arginine [cytosol] + threonine [extracellular]. MAR05936, encoded by SLC7A9 and SLC7A6 and SLC3A1. PMID 14770309, 14770310.
- arginine [cytosol] + Na+ [extracellular] + threonine [extracellular] => arginine [extracellular] + Na+ [cytosol] + threonine [cytosol]. MAR05893, encoded by SLC7A6. PMID 14770309, 14770310.
- arginine [extracellular] + homoserine [cytosol] => arginine [cytosol] + homoserine [extracellular]. MAR05937, encoded by SLC7A9 and SLC7A6 and SLC3A1. PMID 14770309, 14770310.
- arginine [cytosol] + homoserine [extracellular] + Na+ [extracellular] => arginine [extracellular] + homoserine [cytosol] + Na+ [cytosol]. MAR05898, encoded by SLC7A6. PMID 14770309, 14770310.
- arginine [extracellular] + isoleucine [cytosol] => arginine [cytosol] + isoleucine [extracellular]. MAR05938, encoded by SLC7A9 and SLC7A6 and SLC3A1. PMID 14770309, 14770310.
- arginine [cytosol] + isoleucine [extracellular] + Na+ [extracellular] => arginine [extracellular] + isoleucine [cytosol] + Na+ [cytosol]. MAR05903, encoded by SLC7A6. PMID 14770309, 14770310.
- arginine [extracellular] + Na+ [extracellular] => arginine [cytosol] + Na+ [cytosol]. MAR08629, no gene assigned.
- arginine [cytosol] + lysine [mitochondria] + H+ [inner mitochondria] => arginine [mitochondria] + H+ [mitochondria] + lysine [cytosol]. MAR06299, encoded by SLC25A2. PMID 14598172.
- arginine [mitochondria] + lysine [cytosol] + H+ [inner mitochondria] => arginine [cytosol] + H+ [mitochondria] + lysine [mitochondria]. MAR06300, encoded by SLC25A2. PMID 14598172.
- arginine [cytosol] + ornithine [mitochondria] + H+ [inner mitochondria] => arginine [mitochondria] + H+ [mitochondria] + ornithine [cytosol]. MAR06308, encoded by SLC25A15 or SLC25A2. PMID 14598172.
- arginine [mitochondria] + ornithine [cytosol] + H+ [inner mitochondria] => arginine [cytosol] + H+ [mitochondria] + ornithine [mitochondria]. MAR06307, encoded by SLC25A15 or SLC25A2. PMID 14598172.
- arginine [cytosol] + histidine [mitochondria] + H+ [inner mitochondria] => arginine [mitochondria] + H+ [mitochondria] + histidine [cytosol]. MAR06310, encoded by SLC25A2. PMID 14598172.
- arginine [mitochondria] + H+ [cytosol] + histidine [cytosol] => arginine [cytosol] + H+ [mitochondria] + histidine [mitochondria]. MAR06309, encoded by SLC25A2. PMID 14598172.
- arginine [cytosol] + citrulline [mitochondria] + H+ [inner mitochondria] => arginine [mitochondria] + citrulline [cytosol] + H+ [mitochondria]. MAR06312, encoded by SLC25A2. PMID 14598172.
- arginine [mitochondria] + citrulline [cytosol] + H+ [cytosol] => arginine [cytosol] + citrulline [mitochondria] + H+ [mitochondria]. MAR06311, encoded by SLC25A2. PMID 14598172.
- arginine [cytosol] + H+ [inner mitochondria] => arginine [mitochondria] + H+ [mitochondria]. MAR06323, encoded by SLC25A15 or SLC25A2. PMID 14598172, 18406340.
- arginine [cytosol] + H+ [mitochondria] <=> arginine [mitochondria] + H+ [cytosol]. Arginine Mitochondrial Transport via Ornithine Carrier (EC 4.3.2.1), encoded by SLC25A15 or SLC25A2. PMID 14598172, 8132483.
- arginine [cytosol] + glutamine [extracellular] + H+ [extracellular] => arginine [extracellular] + glutamine [cytosol] + H+ [cytosol]. Transport of Glutamine by Y+Lat1 Or Y+Lat2 with Symporter of H, encoded by (SLC7A6 and SLC3A2) or (SLC7A7 and SLC3A2). PMID 11546643, 18195088.
- arginine [extracellular] + chloride [extracellular] + 2 Na+ [extracellular] => arginine [cytosol] + chloride [cytosol] + 2 Na+ [cytosol]. MAR09592, encoded by SLC6A9 or SLC6A14.
- arginine [cytosol] + histidine [extracellular] + Na+ [extracellular] => arginine [extracellular] + histidine [cytosol] + Na+ [cytosol]. Transport of L-Histidine by Y+Lat1 Or Y+Lat2 Transporters, encoded by (SLC7A6 and SLC3A2) or (SLC7A7 and SLC3A2). PMID 11546643, 18195088.
- arginine [extracellular] + chloride [extracellular] + Na+ [extracellular] => arginine [cytosol] + chloride [cytosol] + Na+ [cytosol]. Arginine Transport by B0At3, encoded by CLTRN and SLC6A18.
- arginine [cytosol] + H+ [extracellular] + histidine [extracellular] => arginine [extracellular] + H+ [cytosol] + histidine [cytosol]. Transport of Histidine by Y+Lat1 Or Y+Lat2 with Symporter of H, encoded by (SLC7A6 and SLC3A2) or (SLC7A7 and SLC3A2). PMID 11546643, 18195088.
- arginine [extracellular] + putrescine [cytosol] => arginine [cytosol] + putrescine [extracellular]. Putrescine Export via Putrescine/Arginine Antiporter (EC 3.6.3.44), encoded by SLC7A7 and SLC3A2.
- arginine [cytosol] + H+ [extracellular] + leucine [extracellular] => arginine [extracellular] + H+ [cytosol] + leucine [cytosol]. Transport of Leucine by Y+Lat1 Or Y+Lat2 with Symporter of H, encoded by (SLC7A6 and SLC3A2) or (SLC7A7 and SLC3A2). PMID 11546643, 18195088.
- arginine [extracellular] + N1-acetylspermidine [cytosol] => arginine [cytosol] + N1-acetylspermidine [extracellular]. Transport by Y+Lat-2 into Extracellular Space, encoded by SLC7A6 and SLC3A2. PMID 18660501.
- arginine [cytosol] + H+ [extracellular] + methionine [extracellular] => arginine [extracellular] + H+ [cytosol] + methionine [cytosol]. Transport of Methionine by Y+Lat1 Or Y+Lat2 with Symporter of H, encoded by (SLC7A6 and SLC3A2) or (SLC7A7 and SLC3A2). PMID 11546643, 18195088.
- methionine [cytosol] => methionine [extracellular]. MAR05073, encoded by (SLC7A8 and SLC3A2) or SLC7A2 or SLC7A5 or SLC36A1 or SLC7A1 or SLC43A1 or SLC7A7 or SLC7A3 or SLC43A2. PMID 12930836, 16288981, 911815, 10049700, 10574970, 11389679, 11557028, 11564694, 12824232, 14574404.
- methionine [extracellular] + Na+ [extracellular] => methionine [cytosol] + Na+ [cytosol]. MAR05324, encoded by SLC6A15 or SLC38A1 or SLC38A2 or SLC38A4 or SLC6A19 or SLC22A5. PMID 12845534.
- glycine [cytosol] + methionine [extracellular] <=> glycine [extracellular] + methionine [cytosol]. MAR05461, encoded by SLC7A5. PMID 14770309, 14770310.
- glycine [extracellular] => glycine [cytosol]. MAR05076, encoded by (SLC7A8 and SLC3A2) or SLC7A2 or SLC7A5 or SLC36A1 or SLC7A10 or SLC7A1 or SLC43A1 or SLC7A7 or SLC6A18 or SLC7A3 or SLC43A2. PMID 12930836, 16288981, 911815, 10049700, 10574970, 11389679, 11557028, 11564694, 12824232, 14574404.
- glutamine [cytosol] + glycine [extracellular] <=> glutamine [extracellular] + glycine [cytosol]. MAR05459, encoded by SLC7A5. PMID 14770309, 14770310.
- glutamine [cytosol] <=> glutamine [extracellular]. MAR05078, encoded by (SLC7A8 and SLC3A2) or SLC7A2 or SLC7A5 or SLC36A1 or SLC7A1 or SLC43A1 or SLC7A7 or SLC7A3 or SLC43A2. PMID 12930836, 16288981, 911815, 10049700, 10574970, 11389679, 11557028, 11564694, 12824232, 14574404.
- glutamine [extracellular] + Na+ [extracellular] => glutamine [cytosol] + Na+ [cytosol]. MAR05308, encoded by SLC6A15 or SLC1A5 or SLC38A1 or SLC38A2 or SLC38A4 or SLC6A19. PMID 12845534, 10823827, 11452978, 15632147.
- glutamine [cytosol] + serine [extracellular] <=> glutamine [extracellular] + serine [cytosol]. MAR05487, encoded by SLC7A5 or SLC7A10 or SLC3A2. PMID 14770309, 14770310.
- glutamine [cytosol] + methionine [extracellular] <=> glutamine [extracellular] + methionine [cytosol]. MAR05488, encoded by SLC7A5. PMID 14770309, 14770310.
- glutamine [cytosol] + tryptophan [extracellular] <=> glutamine [extracellular] + tryptophan [cytosol]. MAR05489, encoded by SLC7A5. PMID 14770309, 14770310.
- glutamine [cytosol] + phenylalanine [extracellular] <=> glutamine [extracellular] + phenylalanine [cytosol]. MAR05490, encoded by SLC7A5. PMID 14770309, 14770310.
- glutamine [cytosol] + tyrosine [extracellular] <=> glutamine [extracellular] + tyrosine [cytosol]. MAR05491, encoded by SLC7A5. PMID 14770309, 14770310.
- cysteine [cytosol] + glutamine [extracellular] <=> cysteine [extracellular] + glutamine [cytosol]. MAR05492, encoded by (SLC7A10 and SLC3A2) or (SLC7A5 and SLC3A2). PMID 14770309, 14770310.
- cysteine [extracellular] => cysteine [cytosol]. MAR05084, encoded by (SLC7A8 and SLC3A2) or SLC7A2 or SLC7A5 or SLC36A1 or SLC7A10 or SLC7A1 or SLC43A1 or SLC7A7 or SLC7A3 or SLC43A2. PMID 12930836, 16288981, 911815, 10049700, 10574970, 11389679, 11557028, 11564694, 12824232, 14574404.
- cysteine [cytosol] + glycine [extracellular] <=> cysteine [extracellular] + glycine [cytosol]. MAR05465, encoded by (SLC7A8 and SLC3A2) or SLC7A5. PMID 14770309, 14770310.
- cysteine [cytosol] + serine [extracellular] <=> cysteine [extracellular] + serine [cytosol]. MAR05504, encoded by SLC7A5. PMID 14770309, 14770310.
- cysteine [cytosol] + methionine [extracellular] <=> cysteine [extracellular] + methionine [cytosol]. MAR05515, encoded by SLC7A5. PMID 14770309, 14770310.
- cysteine [cytosol] + tryptophan [extracellular] <=> cysteine [extracellular] + tryptophan [cytosol]. MAR05525, encoded by SLC7A5. PMID 14770309, 14770310.
- cysteine [cytosol] + phenylalanine [extracellular] <=> cysteine [extracellular] + phenylalanine [cytosol]. MAR05534, encoded by SLC7A5 or ABCA1. PMID 14770309, 14770310.
- cysteine [cytosol] + tyrosine [extracellular] <=> cysteine [extracellular] + tyrosine [cytosol]. MAR05542, encoded by SLC7A5. PMID 14770309, 14770310.
- cysteine [extracellular] + leucine [cytosol] => cysteine [cytosol] + leucine [extracellular]. MAR05550, encoded by SLC7A9 and SLC3A1. PMID 14770309, 14770310.
- cysteine [cytosol] + proline [extracellular] <=> cysteine [extracellular] + proline [cytosol]. MAR05551, encoded by SLC7A5. PMID 14770309, 14770310.
- asparagine [cytosol] + cysteine [extracellular] <=> asparagine [extracellular] + cysteine [cytosol]. MAR05552, encoded by SLC7A5. PMID 14770309, 14770310.
- asparagine [extracellular] => asparagine [cytosol]. MAR05088, encoded by (SLC7A8 and SLC3A2) or SLC7A2 or SLC7A5 or SLC36A1 or SLC7A1 or SLC43A1 or SLC7A7 or SLC7A3 or SLC43A2. PMID 12930836, 16288981, 911815, 10049700, 10574970, 11389679, 11557028, 11564694, 12824232, 14574404.
- asparagine [cytosol] + glycine [extracellular] <=> asparagine [extracellular] + glycine [cytosol]. MAR05468, encoded by SLC7A5. PMID 14770309, 14770310.
- asparagine [extracellular] + Na+ [extracellular] => asparagine [cytosol] + Na+ [cytosol]. MAR05311, encoded by SLC6A15 or SLC38A1 or SLC38A2 or SLC38A4. PMID 12845534, 10823827, 11452978, 15632147.
- asparagine [cytosol] + glutamine [extracellular] <=> asparagine [extracellular] + glutamine [cytosol]. MAR05495, encoded by SLC7A5. PMID 14770309, 14770310.
- asparagine [extracellular] + H+ [cytosol] + 2 Na+ [extracellular] => asparagine [cytosol] + H+ [extracellular] + 2 Na+ [cytosol]. MAR05313, encoded by SLC38A5 or SLC38A3.
- asparagine [cytosol] + serine [extracellular] <=> asparagine [extracellular] + serine [cytosol]. MAR05507, encoded by SLC7A5. PMID 14770309, 14770310.
- asparagine [cytosol] + methionine [extracellular] <=> asparagine [extracellular] + methionine [cytosol]. MAR05518, encoded by SLC7A5. PMID 14770309, 14770310.
- asparagine [cytosol] + tryptophan [extracellular] <=> asparagine [extracellular] + tryptophan [cytosol]. MAR05528, encoded by SLC7A5 or ABCA1. PMID 14770309, 14770310.
- asparagine [cytosol] + phenylalanine [extracellular] <=> asparagine [extracellular] + phenylalanine [cytosol]. MAR05537, encoded by SLC7A5 or ABCA1. PMID 14770309, 14770310.
- asparagine [cytosol] + tyrosine [extracellular] <=> asparagine [extracellular] + tyrosine [cytosol]. MAR05545, encoded by SLC7A5. PMID 14770309, 14770310.
- asparagine [cytosol] + leucine [extracellular] <=> asparagine [extracellular] + leucine [cytosol]. MAR05558, encoded by SLC7A5. PMID 14770309, 14770310.
- asparagine [cytosol] + proline [extracellular] <=> asparagine [extracellular] + proline [cytosol]. MAR05563, encoded by SLC7A5. PMID 14770309, 14770310.
- asparagine [cytosol] + valine [extracellular] <=> asparagine [extracellular] + valine [cytosol]. MAR05568, encoded by SLC7A5. PMID 14770309, 14770310.
- asparagine [cytosol] + threonine [extracellular] <=> asparagine [extracellular] + threonine [cytosol]. MAR05569, encoded by SLC7A5. PMID 14770309, 14770310.
- asparagine [cytosol] + homoserine [extracellular] <=> asparagine [extracellular] + homoserine [cytosol]. MAR05570, encoded by SLC7A5. PMID 14770309, 14770310.
- asparagine [cytosol] + isoleucine [extracellular] <=> asparagine [extracellular] + isoleucine [cytosol]. MAR05571, encoded by SLC7A5. PMID 14770309, 14770310.
- asparagine [extracellular] + glycine [cytosol] + Na+ [extracellular] => asparagine [cytosol] + glycine [extracellular] + Na+ [cytosol]. MAR05752, encoded by SLC7A6. PMID 14770309, 14770310.
- asparagine [cytosol] + glycine [extracellular] + Na+ [extracellular] => asparagine [extracellular] + glycine [cytosol] + Na+ [cytosol]. MAR05597, encoded by SLC7A6 or SLC7A5. PMID 14770309, 14770310.
- asparagine [extracellular] + glutamine [cytosol] + Na+ [extracellular] => asparagine [cytosol] + glutamine [extracellular] + Na+ [cytosol]. MAR05754, encoded by SLC7A6 or SLC1A5. PMID 14770309, 14770310.
- asparagine [cytosol] + glutamine [extracellular] + Na+ [extracellular] => asparagine [extracellular] + glutamine [cytosol] + Na+ [cytosol]. MAR05627, encoded by SLC7A6 or SLC1A5. PMID 14770309, 14770310.
- asparagine [extracellular] + Na+ [extracellular] + serine [cytosol] => asparagine [cytosol] + Na+ [cytosol] + serine [extracellular]. MAR05755, encoded by SLC7A6 or SLC1A5. PMID 14770309, 14770310.
- asparagine [cytosol] + Na+ [extracellular] + serine [extracellular] => asparagine [extracellular] + Na+ [cytosol] + serine [cytosol]. MAR05642, encoded by SLC7A6 or SLC1A5. PMID 14770309, 14770310.
- asparagine [extracellular] + methionine [cytosol] + Na+ [extracellular] => asparagine [cytosol] + methionine [extracellular] + Na+ [cytosol]. MAR05756, encoded by SLC7A6. PMID 14770309, 14770310.
- asparagine [cytosol] + methionine [extracellular] + Na+ [extracellular] => asparagine [extracellular] + methionine [cytosol] + Na+ [cytosol]. MAR05657, encoded by SLC7A6 or SLC7A5. PMID 14770309, 14770310.
- asparagine [extracellular] + Na+ [extracellular] + tryptophan [cytosol] => asparagine [cytosol] + Na+ [cytosol] + tryptophan [extracellular]. MAR05757, encoded by SLC7A6. PMID 14770309, 14770310.
- asparagine [cytosol] + Na+ [extracellular] + tryptophan [extracellular] => asparagine [extracellular] + Na+ [cytosol] + tryptophan [cytosol]. MAR05672, encoded by SLC7A6 or SLC7A5. PMID 14770309, 14770310.
- asparagine [extracellular] + Na+ [extracellular] + phenylalanine [cytosol] => asparagine [cytosol] + Na+ [cytosol] + phenylalanine [extracellular]. MAR05758, encoded by SLC7A6. PMID 14770309, 14770310.
- asparagine [cytosol] + Na+ [extracellular] + phenylalanine [extracellular] => asparagine [extracellular] + Na+ [cytosol] + phenylalanine [cytosol]. MAR05687, encoded by SLC7A6. PMID 14770309, 14770310.
- asparagine [extracellular] + Na+ [extracellular] + tyrosine [cytosol] => asparagine [cytosol] + Na+ [cytosol] + tyrosine [extracellular]. MAR05759, encoded by SLC7A6. PMID 14770309, 14770310.
- asparagine [cytosol] + Na+ [extracellular] + tyrosine [extracellular] => asparagine [extracellular] + Na+ [cytosol] + tyrosine [cytosol]. MAR05702, encoded by SLC7A6. PMID 14770309, 14770310.
- asparagine [extracellular] + cysteine [cytosol] + Na+ [extracellular] => asparagine [cytosol] + cysteine [extracellular] + Na+ [cytosol]. MAR05760, encoded by SLC7A6 or SLC1A5. PMID 14770309, 14770310.
- asparagine [cytosol] + cysteine [extracellular] + Na+ [extracellular] => asparagine [extracellular] + cysteine [cytosol] + Na+ [cytosol]. MAR05717, encoded by SLC7A6 or SLC1A5 or SLC1A4. PMID 14770309, 14770310.
- asparagine [extracellular] + leucine [cytosol] + Na+ [extracellular] => asparagine [cytosol] + leucine [extracellular] + Na+ [cytosol]. MAR05761, encoded by SLC7A6. PMID 14770309, 14770310.
- asparagine [cytosol] + leucine [extracellular] + Na+ [extracellular] => asparagine [extracellular] + leucine [cytosol] + Na+ [cytosol]. MAR05732, encoded by SLC7A6. PMID 14770309, 14770310.
- asparagine [extracellular] + Na+ [extracellular] + proline [cytosol] => asparagine [cytosol] + Na+ [cytosol] + proline [extracellular]. MAR05762, encoded by SLC7A6. PMID 14770309, 14770310.
- asparagine [cytosol] + Na+ [extracellular] + proline [extracellular] => asparagine [extracellular] + Na+ [cytosol] + proline [cytosol]. MAR05747, encoded by SLC7A6. PMID 14770309, 14770310.
- asparagine [extracellular] + Na+ [extracellular] + valine [cytosol] => asparagine [cytosol] + Na+ [cytosol] + valine [extracellular]. MAR05763, encoded by SLC7A6. PMID 14770309, 14770310.
- asparagine [cytosol] + Na+ [extracellular] + valine [extracellular] => asparagine [extracellular] + Na+ [cytosol] + valine [cytosol]. MAR05778, encoded by SLC7A6. PMID 14770309, 14770310.
- asparagine [extracellular] + Na+ [extracellular] + threonine [cytosol] => asparagine [cytosol] + Na+ [cytosol] + threonine [extracellular]. MAR05764, encoded by SLC7A6 or SLC1A5. PMID 14770309, 14770310.
- asparagine [cytosol] + Na+ [extracellular] + threonine [extracellular] => asparagine [extracellular] + Na+ [cytosol] + threonine [cytosol]. MAR05793, encoded by SLC7A6 or SLC1A5. PMID 14770309, 14770310.
- asparagine [extracellular] + homoserine [cytosol] + Na+ [extracellular] => asparagine [cytosol] + homoserine [extracellular] + Na+ [cytosol]. MAR05765, encoded by SLC7A6. PMID 14770309, 14770310.
- asparagine [cytosol] + homoserine [extracellular] + Na+ [extracellular] => asparagine [extracellular] + homoserine [cytosol] + Na+ [cytosol]. MAR05808, encoded by SLC7A6. PMID 14770309, 14770310.
- asparagine [extracellular] + isoleucine [cytosol] + Na+ [extracellular] => asparagine [cytosol] + isoleucine [extracellular] + Na+ [cytosol]. MAR05766, encoded by SLC7A6. PMID 14770309, 14770310.
- asparagine [cytosol] + isoleucine [extracellular] + Na+ [extracellular] => asparagine [extracellular] + isoleucine [cytosol] + Na+ [cytosol]. MAR05823, encoded by SLC7A6. PMID 14770309, 14770310.
- asparagine [extracellular] + lysine [cytosol] + Na+ [extracellular] => asparagine [cytosol] + lysine [extracellular] + Na+ [cytosol]. MAR05882, encoded by SLC7A6. PMID 14770309, 14770310.
- asparagine [cytosol] + lysine [extracellular] => asparagine [extracellular] + lysine [cytosol]. MAR05918, encoded by SLC7A9 and SLC7A6 and SLC3A1. PMID 14770309, 14770310.
- asparagine [extracellular] + Na+ [extracellular] + ornithine [cytosol] => asparagine [cytosol] + Na+ [cytosol] + ornithine [extracellular]. MAR05884, encoded by SLC7A6. PMID 14770309, 14770310.
- asparagine [cytosol] + ornithine [extracellular] => asparagine [extracellular] + ornithine [cytosol]. MAR05950, encoded by SLC7A9 and SLC7A6 and SLC3A1. PMID 14770309, 14770310.
- asparagine [extracellular] + histidine [cytosol] + Na+ [extracellular] => asparagine [cytosol] + histidine [extracellular] + Na+ [cytosol]. MAR05885, encoded by SLC7A6. PMID 14770309, 14770310.
- asparagine [cytosol] + histidine [extracellular] => asparagine [extracellular] + histidine [cytosol]. MAR05966, encoded by SLC7A9 and SLC7A6 and SLC3A1. PMID 14770309, 14770310.
- asparagine [extracellular] + citrulline [cytosol] + Na+ [extracellular] => asparagine [cytosol] + citrulline [extracellular] + Na+ [cytosol]. MAR05886, encoded by SLC7A6. PMID 14770309, 14770310.
- asparagine [cytosol] + citrulline [extracellular] => asparagine [extracellular] + citrulline [cytosol]. MAR05982, encoded by SLC7A9 and SLC7A6 and SLC3A1. PMID 14770309, 14770310.
- asparagine [extracellular] + H+ [cytosol] + Na+ [extracellular] => asparagine [cytosol] + H+ [extracellular] + Na+ [cytosol]. MAR06382, encoded by SLC38A5 or SLC38A1 or SLC38A2 or SLC38A4. PMID 12845534.
- asparagine [cytosol] => asparagine [mitochondria]. MAR05096, no gene assigned. PMID 11452978.
- asparagine [extracellular] + chloride [extracellular] + 2 Na+ [extracellular] => asparagine [cytosol] + chloride [cytosol] + 2 Na+ [cytosol]. Transport of L-Asparagine by Atb0 Transporter, encoded by SLC6A14. PMID 18195088.
- asparagine [extracellular] + chloride [extracellular] + Na+ [extracellular] => asparagine [cytosol] + chloride [cytosol] + Na+ [cytosol]. Asparagine Transport by B0At3, encoded by CLTRN and SLC6A18.
- citrulline [cytosol] <=> citrulline [extracellular]. MAR04849, encoded by SLC7A2. PMID 14770310, 11004451, 15465786, 16082501, 17466261, 7718542, 10049700, 10072483, 10391915, 10574970, 11311135, 11389679, 11557028, 11564694, 11742812, 11827462, 12117417, 12824232, 14574404, 7690540, 9751058, 9759917, 12883891, 16288981, 1904693, 4424190, 6432599, 9868191.
- citrulline [extracellular] + H+ [extracellular] + ornithine [cytosol] => citrulline [cytosol] + H+ [cytosol] + ornithine [extracellular]. MAR04995, no gene assigned. PMID 14770309, 14770310.
- citrulline [cytosol] + lysine [extracellular] <=> citrulline [extracellular] + lysine [cytosol]. MAR05581, encoded by SLC7A6 or SLC7A5. PMID 14770309, 14770310.
- citrulline [cytosol] + histidine [extracellular] <=> citrulline [extracellular] + histidine [cytosol]. MAR05586, encoded by SLC7A6 or SLC7A5. PMID 14770309, 14770310.
- citrulline [extracellular] + glycine [cytosol] => citrulline [cytosol] + glycine [extracellular]. MAR05971, encoded by SLC7A9 and SLC7A6 and SLC3A1. PMID 14770309, 14770310.
- citrulline [cytosol] + glycine [extracellular] + Na+ [extracellular] => citrulline [extracellular] + glycine [cytosol] + Na+ [cytosol]. MAR05831, encoded by SLC7A6. PMID 14770309, 14770310.
- citrulline [extracellular] + glutamine [cytosol] => citrulline [cytosol] + glutamine [extracellular]. MAR05973, encoded by SLC7A9 and SLC7A6 and SLC3A1. PMID 14770309, 14770310.
- citrulline [cytosol] + glutamine [extracellular] + Na+ [extracellular] => citrulline [extracellular] + glutamine [cytosol] + Na+ [cytosol]. MAR05841, encoded by SLC7A6. PMID 14770309, 14770310.
- citrulline [extracellular] + serine [cytosol] => citrulline [cytosol] + serine [extracellular]. MAR05974, encoded by SLC7A9 and SLC7A6 and SLC3A1. PMID 14770309, 14770310.
- citrulline [cytosol] + Na+ [extracellular] + serine [extracellular] => citrulline [extracellular] + Na+ [cytosol] + serine [cytosol]. MAR05846, encoded by SLC7A6. PMID 14770309, 14770310.
- citrulline [extracellular] + methionine [cytosol] => citrulline [cytosol] + methionine [extracellular]. MAR05975, encoded by SLC7A9 and SLC7A6 and SLC3A1. PMID 14770309, 14770310.
- citrulline [cytosol] + methionine [extracellular] + Na+ [extracellular] => citrulline [extracellular] + methionine [cytosol] + Na+ [cytosol]. MAR05851, encoded by SLC7A6. PMID 14770309, 14770310.
- citrulline [extracellular] + tryptophan [cytosol] => citrulline [cytosol] + tryptophan [extracellular]. MAR05976, encoded by SLC7A9 and SLC7A6 and SLC3A1. PMID 14770309, 14770310.

Subsystem: Transport reactions